283165.4 (emmamglass/PATHGENN): Metabolism of xenobiotics by cytochrome P450
Organism: Bartonella quintana str. Toulouse
20 reactions and 2 genes.
The model file names no subsystems; reactions are grouped by the subsystem or pathway that their identifiers have in BiGG, VMH, KEGG or MetaCyc, so a group may be only a fragment of its pathway.
Identifiers like bqu:BQ09800 are KEGG genes, often of other species, which seem to stand in for this genome's matching genes.

1. glutathione-S-transferase (rxn16246_c), EC 2.5.1.18
   GSH + 2,3-Epoxyaflatoxin B1 <=> Aflatoxin B1exo-8,9-epoxide-GSH  (cytosol)
   Genes: bqu:BQ09800

2. 1,1-Dichloroethylene-Epoxide:Glutathione S-(Chloroepoxyethyl)Transferase [2-(S-Glutathionyl)Acetyl-Chloride-Forming] (rxn04895_c), EC 2.5.1.18
   2,2-Dichlorooxirane + GSH <=> 2-(S-Glutathionyl)acetyl chloride + Cl- + H+  (cytosol)
   Genes: bqu:BQ09800

3. Trichloroethene:Glutathione S-(1,2-Dichlorovinyl)Transferase (rxn04903_c), EC 2.5.1.18
   TCE + GSH <=> DCVG + H+ + Cl-  (cytosol)
   Genes: bqu:BQ09800

4. 2-(S-Glutathionyl)Acetyl-Chloride:Glutathione 2-(S-Glutathionyl)Acetyltransferase (rxn07181_c), EC 2.5.1.18
   GSH + 2-(S-Glutathionyl)acetyl chloride <=> 2-(S-Glutathionyl)acetyl glutathione + H+ + Cl-  (cytosol)
   Genes: bqu:BQ09800

5. Chloroacetyl-Chloride:Glutathione S-Chloroacetyltransferase (rxn04896_c), EC 2.5.1.18
   Chloroacetyl chloride + GSH <=> S-(2-Chloroacetyl)glutathione + H+ + Cl-  (cytosol)
   Genes: bqu:BQ09800

6. 1-Nitro-5-Hydroxy-6-Glutathionyl-5,6-Dihydronaphthalene Glutathione-Lyase (Epoxide-Forming) (rxn04832_c), EC 2.5.1.18
   1-Nitronaphthalene-5,6-oxide + GSH <=> 1-Nitro-5-hydroxy-6-glutathionyl-5,6-dihydronaphthalene  (cytosol)
   Genes: bqu:BQ09800

7. 1-Nitro-7-Hydroxy-8-Glutathionyl-7,8-Dihydronaphthalene Glutathione-Lyase (Epoxide-Forming) (rxn04830_c), EC 2.5.1.18
   1-Nitronaphthalene-7,8-oxide + GSH <=> 1-Nitro-7-hydroxy-8-glutathionyl-7,8-dihydronaphthalene  (cytosol)
   Genes: bqu:BQ09800

8. 2,3-Dihydro-2-S-Glutathionyl-3-Hydroxy Bromobenzene Glutathione-Lyase (Epoxide-Forming) (rxn04873_c), EC 2.5.1.18
   Bromobenzene-2,3-oxide + GSH <=> 2,3-Dihydro-2-S-glutathionyl-3-hydroxy bromobenzene  (cytosol)
   Genes: bqu:BQ09800

9. 7,8-dihydro-7-hydroxy-8-S-glutathionyl-benzo[a]pyrene hydrolase (rxn15652_c), EC 2.5.1.18
   Benzo[a]pyrene-cis-7,8-dihydrodiol + GSH <=> 7,8-Dihydro-7-hydroxy-8-S-glutathionyl-benzo[a]pyrene + H2O  (cytosol)
   Genes: bqu:BQ09800

10. (1S)-Hydroxy-(2S)-Glutathionyl-1,2-Dihydronaphthalene Glutathione-Lyase (Epoxide-Forming) (rxn04811_c), EC 2.5.1.18
   (1S,2R)-Naphthalene epoxide + GSH <=> (1S)-Hydroxy-(2S)-glutathionyl-1,2-dihydronaphthalene  (cytosol)
   Genes: bqu:BQ09800

11. S-(2,2-Dichloro-1-Hydroxy)Ethyl-Glutathione 2,2-Dichloroacetaldehyde-Lyase (Glutathione-Forming) (rxn04894_c), EC 2.5.1.18
   2,2-Dichloroacetaldehyde + GSH <=> S-(2,2-Dichloro-1-hydroxy)ethyl glutathione  (cytosol)
   Genes: bqu:BQ09800

12. 4,5-Dihydro-4-Hydroxy-5-S-Glutathionyl-Benzo[A]Pyrene Glutathione-Lyase (Epoxide-Forming) (rxn04886_c), EC 2.5.1.18
   Benzo[a]pyrene-4,5-oxide + GSH <=> 4,5-Dihydro-4-hydroxy-5-S-glutathionyl-benzo[a]pyrene  (cytosol)
   Genes: bqu:BQ09800

13. 2-Bromoacetaldehyde:Glutathione S-(Formylmethyl)Transferase (rxn31883_c), EC 2.5.1.18
   2-Bromoacetaldehyde + GSH <=> HBr + S-(Formylmethyl)glutathione + H+  (cytosol)
   Genes: bqu:BQ09800

14. 1,2-Dibromoethane:Glutathione Ethylenetransferase (rxn32152_c), EC 2.5.1.18
   1,2-Dibromoethane + GSH <=> Glutathione episulfonium ion + H+ + 2 HBr  (cytosol)
   Genes: bqu:BQ09800

15. (1R)-Glutathionyl-(2R)-Hydroxy-1,2-Dihydronaphthalene Glutathione-Lyase (Epoxide-Forming) (rxn04810_c), EC 2.5.1.18
   GSH + (1S,2R)-Naphthalene epoxide <=> (1R)-Glutathionyl-(2R)-hydroxy-1,2-dihydronaphthalene  (cytosol)
   Genes: bqu:BQ09800

16. 3,4-Dihydro-3-Hydroxy-4-S-Glutathionyl Bromobenzene Glutathione-Lyase (Epoxide-Forming) (rxn04872_c), EC 2.5.1.18
   Bromobenzene-3,4-oxide + GSH <=> 3,4-Dihydro-3-hydroxy-4-S-glutathionyl bromobenzene  (cytosol)
   Genes: bqu:BQ09800

17. 1-Nitro-5-Glutathionyl-6-Hydroxy-5,6-Dihydronaphthalene Glutathione-Lyase (Epoxide-Forming) (rxn04833_c), EC 2.5.1.18
   GSH + 1-Nitronaphthalene-5,6-oxide <=> 1-Nitro-5-glutathionyl-6-hydroxy-5,6-dihydronaphthalene  (cytosol)
   Genes: bqu:BQ09800

18. (1R)-Hydroxy-(2R)-Glutathionyl-1,2-Dihydronaphthalene Glutathione-Lyase (Epoxide-Forming) (rxn04809_c), EC 2.5.1.18
   (1R,2S)-Naphthalene epoxide + GSH <=> (1R)-Hydroxy-(2R)-glutathionyl-1,2-dihydronaphthalene  (cytosol)
   Genes: bqu:BQ09800

19. 1-Nitro-7-Glutathionyl-8-Hydroxy-7,8-Dihydronaphthalene Glutathione-Lyase (Epoxide-Forming) (rxn04831_c), EC 2.5.1.18
   GSH + 1-Nitronaphthalene-7,8-oxide <=> 1-Nitro-7-glutathionyl-8-hydroxy-7,8-dihydronaphthalene  (cytosol)
   Genes: bqu:BQ09800

20. Trichloroethanol:NAD+ oxidoreductase (rxn32682_c), EC 1.1.1.1
   Chloral hydrate + NADH + H+ <=> Trichloroethanol + H2O + NAD  (cytosol)
   Genes: bqu:BQ05280